Path2Models BMID000000141907: Valine, leucine and isoleucine degradation
Organism: Caldilinea aerophila (strain DSM 14535 / JCM 11387 / NBRC 104270 / STL-6-O1)
24 reactions and 34 genes.
The model assigns no subsystems; reactions are grouped by the KEGG pathway of their KEGG reaction, so a group may be only a fragment of its pathway. Arrows are two-way because the pipeline did not curate directions.

- H(+) + CoA + (3S)-3-hydroxy-3-methylglutaryl-CoA(5-) <=> acetoacetyl-CoA(4-) + H2O + acetyl-CoA(4-) in the intracellular. acetyl-CoA:acetoacetyl-CoA C-acetyltransferase (thioester-hydrolysing, carboxymethyl-forming) (EC 2.3.3.10, 4.1.3.5), encoded by CLDAP_37790.
- CoA + acetoacetyl-CoA(4-) <=> 2 acetyl-CoA(4-) in the intracellular. Acetyl-CoA:acetyl-CoA C-acetyltransferase (EC 2.3.1.16, 2.3.1.9), encoded by CLDAP_24690 or CLDAP_27990 or CLDAP_39530.
- H(+) + [Dihydrolipoyllysine-residue (2-methylpropanoyl)transferase] S-(2-methylpropanoyl)dihydrolipoyllysine + Thiamine diphosphate <=> 2-Methyl-1-hydroxypropyl-TPP + Enzyme N6-(lipoyl)lysine in the intracellular. R07600 (EC 1.2.4.4), encoded by CLDAP_01840 or CLDAP_19200 or CLDAP_34870.
- 2 H(+) + 3-methyl-2-oxobutanoate + Thiamine diphosphate <=> CO(2) + 2-Methyl-1-hydroxypropyl-TPP in the intracellular. R07599 (EC 1.2.4.4), encoded by CLDAP_01840 or CLDAP_19200 or CLDAP_34870.
- 2 H(+) + (S)-3-methyl-2-oxovalerate + Thiamine diphosphate <=> CO(2) + 2-Methyl-1-hydroxybutyl-TPP in the intracellular. R07603 (EC 1.2.4.4), encoded by CLDAP_01840 or CLDAP_19200 or CLDAP_34870 or CLDAP_39200.
- H(+) + [Dihydrolipoyllysine-residue (2-methylpropanoyl)transferase] S-(2-methylbutanoyl)dihydrolipoyllysine + Thiamine diphosphate <=> 2-Methyl-1-hydroxybutyl-TPP + Enzyme N6-(lipoyl)lysine in the intracellular. R07604 (EC 1.2.4.4), encoded by CLDAP_01840 or CLDAP_19200 or CLDAP_34870 or CLDAP_39200.
- H(+) + NADH(2-) + Enzyme N6-(lipoyl)lysine <=> dihydrolipoylprotein + NAD(+) in the intracellular. enzyme N6-(dihydrolipoyl)lysine:NAD+ oxidoreductase (EC 1.8.1.4), encoded by CLDAP_39200 or CLDAP_24550 or CLDAP_24560 or CLDAP_25790 or CLDAP_25800 or CLDAP_25810 or CLDAP_25820 or CLDAP_39190 or CLDAP_01840 or CLDAP_19200 or CLDAP_34870 or CLDAP_01830 or CLDAP_15960 or CLDAP_19210 or CLDAP_29450 or CLDAP_29460 or CLDAP_29470 or CLDAP_34860.
- dihydrolipoylprotein + 2-methylbutanoyl-CoA <=> CoA + [Dihydrolipoyllysine-residue (2-methylpropanoyl)transferase] S-(2-methylbutanoyl)dihydrolipoyllysine in the intracellular. (S)-2-methylbutanoyl-CoA:enzyme N6-(dihydrolipoyl)lysine S-(2-methylbutanoyl)transferase (EC 2.3.1.168), encoded by CLDAP_01840 or CLDAP_19200 or CLDAP_34870 or CLDAP_39200.
- CoA + NAD(+) + (S)-methylmalonate semialdehyde <=> NADH(2-) + CO(2) + propionyl-CoA(4-) in the intracellular. (S)-Methylmalonate semialdehyde:NAD+ oxidoreductase (CoA-propanoylating) (EC 1.2.1.27), encoded by CLDAP_26230.
- 2 H(+) + 4-methyl-2-oxopentanoate + Thiamine diphosphate <=> CO(2) + 3-Methyl-1-hydroxybutyl-TPP in the intracellular. R07601 (EC 1.2.4.4), encoded by CLDAP_01840 or CLDAP_19200 or CLDAP_34870.
- H(+) + [Dihydrolipoyllysine-residue (2-methylpropanoyl)transferase] S-(3-methylbutanoyl)dihydrolipoyllysine + Thiamine diphosphate <=> 3-Methyl-1-hydroxybutyl-TPP + Enzyme N6-(lipoyl)lysine in the intracellular. R07602 (EC 1.2.4.4), encoded by CLDAP_01840 or CLDAP_19200 or CLDAP_34870.
- H(+) + NADH(2-) + NH4(+) + 4-methyl-2-oxopentanoate <=> L-leucine zwitterion + H2O + NAD(+) in the intracellular. L-leucine:NAD+ oxidoreductase (deaminating) (EC 1.4.1.9), encoded by CLDAP_04600 or CLDAP_11560.
- 4-methyl-2-oxopentanoate + L-glutamate <=> L-leucine zwitterion + 2-oxoglutarate in the intracellular. L-Leucine:2-oxoglutarate aminotransferase (EC 2.6.1.42, 2.6.1.6, 2.6.1.67), encoded by CLDAP_04600 or CLDAP_11560.
- 3-methyl-2-oxobutanoate + L-glutamate <=> L-valine zwitterion + 2-oxoglutarate in the intracellular. L-Valine:2-oxoglutarate aminotransferase (EC 2.6.1.42, 2.6.1.6), encoded by CLDAP_04600 or CLDAP_11560 or CLDAP_33890.
- 2-oxoglutarate + L-isoleucine zwitterion <=> (S)-3-methyl-2-oxovalerate + L-glutamate in the intracellular. L-Isoleucine:2-oxoglutarate aminotransferase (EC 2.6.1.42, 2.6.1.67), encoded by CLDAP_04600 or CLDAP_11560.
- H2O + L-isoleucine zwitterion + dioxygen <=> NH4(+) + hydrogen peroxide + (S)-3-methyl-2-oxovalerate in the intracellular. L-Isoleucine:oxygen oxidoreductase (deaminating) (EC 1.4.3.2), encoded by CLDAP_04600 or CLDAP_11560.
- H(+) + NADH(2-) + NH4(+) + 3-methyl-2-oxobutanoate <=> L-valine zwitterion + H2O + NAD(+) in the intracellular. L-Valine:NAD+ oxidoreductase(deaminating) (EC 1.4.1.23, 1.4.1.9), encoded by CLDAP_04600 or CLDAP_11560 or CLDAP_33890.
- H(+) + (S)-methylmalonyl-CoA(5-) + ADP + phosphate <=> ATP + bicarbonate + propionyl-CoA(4-) in the intracellular. Propanoyl-CoA:carbon-dioxide ligase (ADP-forming) (EC 6.4.1.3), encoded by CLDAP_21610.
- H(+) + ADP + phosphate + 3-methylglutaconyl-CoA <=> ATP + 3-methylbut-2-enoyl-CoA + bicarbonate in the intracellular. 3-Methylcrotonoyl-CoA:carbon-dioxide ligase (ADP-forming) (EC 6.4.1.4), encoded by CLDAP_21360 or CLDAP_38240.
- H2O + 3-methylbut-2-enoyl-CoA <=> 3-hydroxyisovaleryl-CoA in the intracellular. 3-Hydroxyisopentyl-CoA hydro-lyase (EC 4.2.1.17), encoded by CLDAP_07100.
- H2O + 2-methylbut-2-enoyl-CoA <=> (2S,3S)-3-hydroxy-2-methylbutanoyl-CoA(4-) in the intracellular. (2S,3S)-3-Hydroxy-2-methylbutanoyl-CoA hydro-liase (EC 4.2.1.17), encoded by CLDAP_07100.
- succinyl-CoA(5-) <=> (R)-methylmalonyl-CoA(5-) in the intracellular. (R)-Methylmalonyl-CoA CoA-carbonylmutase (EC 5.4.99.2), encoded by CLDAP_14980 or CLDAP_17630 or CLDAP_17870.
- (R)-methylmalonyl-CoA(5-) <=> (S)-methylmalonyl-CoA(5-) in the intracellular. Methylmalonyl-CoA epimerase (EC 5.1.99.1), encoded by CLDAP_02760.
- H2O + methacrylyl-CoA <=> (S)-3-hydroxyisobutyryl-CoA in the intracellular. (S)-3-Hydroxyisobutyryl-CoA hydro-lyase (EC 4.2.1.17), encoded by CLDAP_07100.

Genes: CLDAP_39200, CLDAP_24550, CLDAP_24560, CLDAP_25790, CLDAP_25800, CLDAP_25810, CLDAP_25820, CLDAP_39190, CLDAP_01840, CLDAP_19200, CLDAP_34870, CLDAP_01830, CLDAP_15960, CLDAP_19210, CLDAP_29450, CLDAP_29460, CLDAP_29470, CLDAP_34860, CLDAP_24690, CLDAP_27990, CLDAP_39530, CLDAP_37790, CLDAP_21360, CLDAP_38240, CLDAP_07100, CLDAP_04600, CLDAP_11560, CLDAP_33890, CLDAP_14980, CLDAP_17630, CLDAP_17870, CLDAP_02760, CLDAP_21610, CLDAP_26230